# Cardiolipin Biosynthesis CL(a-13:0/21:0/21:0/21:0) (SMP0338799)

Organism: Mus musculus
Category: Metabolite Pathway / Metabolic

## Summary
Cardiolipin (CL) is an important component of the inner mitochondrial membrane where it constitutes about 20% of the total lipid composition. It is essential for the optimal function of numerous enzymes that are involved in mitochondrial energy metabolism (Wikipedia). Cardiolipin biosynthesis occurs mainly in the mitochondria, but there also exists an alternative synthesis route for CDP-diacylglycerol that takes place in the endoplasmic reticulum. This second route may supplement this pathway. All membrane-localized enzymes are coloured dark green in the image. First, dihydroxyacetone phosphate (or glycerone phosphate) from glycolysis is used by the cytosolic enzyme glycerol-3-phosphate dehydrogenase [NAD(+)] to synthesize sn-glycerol 3-phosphate. Second, the mitochondrial outer membrane enzyme glycerol-3-phosphate acyltransferase esterifies an acyl-group to the sn-1 position of sn-glycerol 3-phosphate to form 1-acyl-sn-glycerol 3-phosphate (lysophosphatidic acid or LPA). Third, the enzyme 1-acyl-sn-glycerol-3-phosphate acyltransferase converts LPA into phosphatidic acid (PA or 1,2-diacyl-sn-glycerol 3-phosphate) by esterifying an acyl-group to the sn-2 position of the glycerol backbone. PA is then transferred to the inner mitochondrial membrane to continue cardiolipin synthesis. Fourth, magnesium-dependent phosphatidate cytidylyltransferase catalyzes the conversion of PA into CDP-diacylglycerol. Fifth, CDP-diacylglycerol--glycerol-3-phosphate 3-phosphatidyltransferase synthesizes phosphatidylglycerophosphate (PGP). Sixth, phosphatidylglycerophosphatase and protein-tyrosine phosphatase dephosphorylates PGP to form phosphatidylglycerol (PG). Last, cardiolipin synthase catalyzes the synthesis of cardiolipin by transferring a phosphatidyl group from a second CDP-diacylglycerol to PG. It requires a divalent metal cation cofactor.

## References
PMID 3027100, PMID 3755721, PMID 3015943, PMID 1721057, PMID 16682971, PMID 16141072